One subsystem of Oscillatoria-nigro-viridis (paromita98/RECONSTRUCTION-OF-GENOME-SCALE-METABOLIC-MODEL), a genome-scale metabolic model of an organism or community that the file does not name: 44 reactions and 1 gene.

- ATP + CoA + Butyrate => PPi + H+ + AMP + Butyryl-CoA in the cytosol. Butanoate:CoA ligase (AMP-forming) (EC 6.2.1.3), no gene assigned.
- ATP + CoA + Palmitate => PPi + H+ + AMP + Palmitoyl-CoA in the cytosol. Palmitate:CoA ligase (AMP-forming) (EC 6.2.1.3), no gene assigned.
- O2 + Palmitoyl-CoA => H2O2 + (2E)-Hexadecenoyl-CoA in the cytosol. acyl-CoA oxidase (hexadecanoyl-CoA), peroxisomal (EC 1.3.3.6), no gene assigned.
- ATP + CoA + 4-Coumarate => PPi + H+ + AMP + 4-Coumaroyl-CoA in the cytosol. 4-Coumarate:CoA ligase (AMP-forming) (EC 6.2.1.12), encoded by NC_019729_1_6432846_6430240.
- ATP + CoA + Caffeate => PPi + H+ + AMP + Caffeoyl-CoA in the cytosol. Caffeate:CoA ligase (AMP-forming) (EC 6.2.1.12), encoded by NC_019729_1_6432846_6430240.
- ATP + CoA + Ferulate => PPi + H+ + AMP + Feruloyl-CoA in the cytosol. Ferulate:CoA ligase (AMP-forming) (EC 6.2.1.12), encoded by NC_019729_1_6432846_6430240.
- ATP + CoA + Sinapate => PPi + H+ + AMP + Sinapoyl-CoA in the cytosol. Sinapate:CoA ligase (AMP-forming) (EC 6.2.1.12), encoded by NC_019729_1_6432846_6430240.
- ATP + CoA + (E)-Cinnamate => PPi + H+ + AMP + Cinnamoyl-CoA in the cytosol. trans-Cinnamate:CoA ligase (AMP-forming) (EC 6.2.1.12), encoded by NC_019729_1_6432846_6430240.
- ATP + CoA + 5-Hydroxyferulate => PPi + AMP + 5-Hydroxyferuloyl-CoA in the cytosol. 4-coumarate:CoA ligase (AMP-forming) (EC 6.2.1.12), encoded by NC_019729_1_6432846_6430240.
- ATP + CoA + fa1 => PPi + AMP + fa1coa in the cytosol. FACOAL140(ISO) (EC 6.2.1.3), no gene assigned.
- ATP + CoA + fa4 => PPi + AMP + fa4coa in the cytosol. FACOAL150(anteiso) (EC 6.2.1.3), no gene assigned.
- ATP + CoA + fa3 => PPi + AMP + fa3coa in the cytosol. FACOAL150(ISO) (EC 6.2.1.3), no gene assigned.
- ATP + CoA + fa6 => PPi + AMP + fa6coa in the cytosol. FACOAL160(ISO) (EC 6.2.1.3), no gene assigned.
- ATP + CoA + fa12 => PPi + AMP + fa12coa in the cytosol. FACOAL170(anteiso) (EC 6.2.1.3), no gene assigned.
- ATP + CoA + fa11 => PPi + AMP + fa11coa in the cytosol. FACOAL170(ISO) (EC 6.2.1.3), no gene assigned.
- ATP + CoA + Myristic acid => PPi + H+ + AMP + Myristoyl-CoA in the cytosol. acyl-coenzyme A ligase (EC 6.2.1.3), no gene assigned.
- O2 + Myristoyl-CoA => H2O2 + (2E)-Tetradecenoyl-CoA in the cytosol. acyl-CoA oxidase (EC 1.3.3.6), no gene assigned.
- ATP [cytosol] + CoA [cytosol] + H+ [extracellular space] + Decanoate [extracellular space] => PPi [cytosol] + 2 H+ [cytosol] + AMP [cytosol] + Decanoyl-CoA [cytosol]. fatty-acid-CoA ligase (decanoate transport via vectoral Co-A coupling) (EC 6.2.1.3), no gene assigned.
- O2 + Decanoyl-CoA => H2O2 + (2E)-Decenoyl-CoA in the cytosol. acyl-CoA oxidase (decanoyl-CoA), peroxisomal (EC 1.3.3.6), no gene assigned.
- ATP [cytosol] + CoA [cytosol] + H+ [extracellular space] + ddca [extracellular space] => PPi [cytosol] + 2 H+ [cytosol] + AMP [cytosol] + Lauroyl-CoA [cytosol]. fatty-acid-CoA ligase (dodecanoate transport via vectoral Co-A coupling) (EC 6.2.1.3), no gene assigned.
- O2 + Lauroyl-CoA => H2O2 + (2E)-Dodecenoyl-CoA in the cytosol. acyl-CoA oxidase (dodecanoyl-CoA), peroxisomal (EC 1.3.3.6), no gene assigned.
- ATP [cytosol] + CoA [cytosol] + H+ [extracellular space] + Myristic acid [extracellular space] => PPi [cytosol] + 2 H+ [cytosol] + AMP [cytosol] + Myristoyl-CoA [cytosol]. fatty-acid-CoA ligase (tetradecanoate transport via vectoral Co-A coupling) (EC 6.2.1.3), no gene assigned.
- ATP [cytosol] + CoA [cytosol] + H+ [extracellular space] + tetradecenoate [extracellular space] => PPi [cytosol] + H+ [cytosol] + AMP [cytosol] + Tetradecenoyl-CoA [cytosol]. fatty-acid-CoA ligase (tetradecenoate transport via vectoral Co-A coupling) (EC 6.2.1.3), no gene assigned.
- ATP [cytosol] + CoA [cytosol] + H+ [extracellular space] + Palmitate [extracellular space] => PPi [cytosol] + 2 H+ [cytosol] + AMP [cytosol] + Palmitoyl-CoA [cytosol]. fatty-acid-CoA ligase (hexadecanoate transport via vectoral Co-A coupling) (EC 6.2.1.3), no gene assigned.
- ATP [cytosol] + CoA [cytosol] + H+ [extracellular space] + hexadecenoate [extracellular space] => PPi [cytosol] + H+ [cytosol] + AMP [cytosol] + Hexadecenoyl-CoA [cytosol]. fatty-acid-CoA ligase (hexadecenoate transport via vectoral Co-A coupling) (EC 6.2.1.3), no gene assigned.
- ATP [cytosol] + CoA [cytosol] + H+ [extracellular space] + ocdca [extracellular space] => PPi [cytosol] + 2 H+ [cytosol] + AMP [cytosol] + strcoa [cytosol]. fatty-acid-CoA ligase (octadecanoate transport via vectoral Co-A coupling) (EC 6.2.1.3), no gene assigned.
- H+ + O2 + strcoa => H2O2 + (2E)-Octadecenoyl-CoA in the cytosol. acyl-CoA oxidase (octadecanoyl-CoA), peroxisomal (EC 1.3.3.6), no gene assigned.
- ATP [cytosol] + CoA [cytosol] + H+ [extracellular space] + octadecenoate [extracellular space] => PPi [cytosol] + H+ [cytosol] + AMP [cytosol] + Octadecenoyl-CoA [cytosol]. fatty-acid-CoA ligase (octadecenoate transport via vectoral Co-A coupling) (EC 6.2.1.3), no gene assigned.
- ATP [cytosol] + CoA [cytosol] + H+ [extracellular space] + Hexanoate [extracellular space] => PPi [cytosol] + 2 H+ [cytosol] + AMP [cytosol] + Hexanoyl-CoA [cytosol]. fatty-acid-CoA ligase (hexanoate transport via vectoral Co-A coupling) (EC 6.2.1.3), no gene assigned.
- ATP [cytosol] + CoA [cytosol] + H+ [extracellular space] + octanoate [extracellular space] => PPi [cytosol] + 2 H+ [cytosol] + AMP [cytosol] + Octanoyl-CoA [cytosol]. fatty-acid-CoA ligase (octanoate transport via vectoral Co-A coupling) (EC 6.2.1.3), no gene assigned.
- ATP + CoA + octanoate => PPi + H+ + AMP + Octanoyl-CoA in the cytosol. octanoyl-CoA ligase (EC 6.2.1.3), no gene assigned.
- ATP + CoA + octadecynoate => PPi + AMP + Octadecynoyl-CoA in the cytosol. fatty-acid--CoA ligase (octadecynoate) (EC 6.2.1.3), no gene assigned.
- ATP + CoA + ocdca => PPi + H+ + AMP + strcoa in the cytosol. acyl-coenzyme A ligase (EC 6.2.1.3), no gene assigned.
- ATP + CoA + ddca => PPi + H+ + AMP + Lauroyl-CoA in the cytosol. acyl-coenzyme A ligase (EC 6.2.1.3), no gene assigned.
- ATP + CoA + Decanoate => PPi + H+ + AMP + Decanoyl-CoA in the cytosol. fatty-acid--CoA ligase (decanoate), peroxisomal (EC 6.2.1.3), no gene assigned.
- ATP + CoA + Fatty acid (Iso-C16:1) <=> PPi + H+ + AMP + Iso-C16:1 CoA in the cytosol. fatty-acid--CoA ligase (Iso-C16:1) (EC 6.2.1.3), no gene assigned.
- ATP + CoA + Fatty acid (Anteiso-C17:1) <=> PPi + H+ + AMP + Anteiso-C17:1 CoA in the cytosol. fatty-acid--CoA ligase (anteiso-C17:1) (EC 6.2.1.3), no gene assigned.
- ATP + CoA + Fatty acid (Iso-C17:1) <=> PPi + H+ + AMP + Iso-C17:1 CoA in the cytosol. fatty-acid--CoA ligase (Iso-C17:1) (EC 6.2.1.3), no gene assigned.
- ATP + CoA + fa1 => PPi + AMP + Iso-C14:0 CoA in the cytosol. fatty-acid--CoA ligase (Iso-C14:0) (EC 6.2.1.3), no gene assigned.
- ATP + CoA + fa4 => PPi + AMP + Anteiso-C15:0 CoA in the cytosol. fatty-acid--CoA ligase (anteiso-C15:0) (EC 6.2.1.3), no gene assigned.
- ATP + CoA + fa3 => PPi + AMP + Iso-C15:0 CoA in the cytosol. fatty-acid--CoA ligase (Iso-C15:0) (EC 6.2.1.3), no gene assigned.
- ATP + CoA + fa6 => PPi + AMP + Iso-C16:0 CoA in the cytosol. fatty-acid--CoA ligase (Iso-C16:0) (EC 6.2.1.3), no gene assigned.
- ATP + CoA + fa11 => PPi + AMP + Iso-C17:0 CoA in the cytosol. fatty-acid--CoA ligase (Iso-C17:0) (EC 6.2.1.3), no gene assigned.
- ATP + CoA + Oleate => PPi + H+ + AMP + cis-octadec-9-enoyl-coa in the cytosol. acyl coa transferase (c18:1(c9)) (EC 6.2.1.3), no gene assigned.

Subsystem: 6-gingerol analog biosynthesis (engineered)